De Novo Triacylglycerol Biosynthesis TG(a-21:0/i-15:0/i-15:0) (SMP0103309, PW104349)

Organism: Mus musculus
Category: Metabolic
Propagated by homology from PW039398

Reactions and transport:
1. NADH + Dihydroxyacetone phosphate + Hydrogen Ion => NAD + Glycerol 3-phosphate; catalyst: Glycerol-3-phosphate dehydrogenase [NAD(+)], cytoplasmic (Gpd1)
2. Anteisoheneicosanoyl-CoA + Glycerol 3-phosphate => Coenzyme A + LPA(a-21:0/0:0); catalyst: Glycerol-3-phosphate acyltransferase 1, mitochondrial (Gpam)
3. Transport: LPA(a-21:0/0:0) [Mitochondrial Outer Membrane] => LPA(a-21:0/0:0) [Endoplasmic Reticulum Membrane]
4. Isopentadecanoyl-CoA + LPA(a-21:0/0:0) => Coenzyme A + PA(a-21:0/i-15:0); catalyst: 1-acyl-sn-glycerol-3-phosphate acyltransferase beta (Agpat2)
5. PA(a-21:0/i-15:0) + Water => DG(a-21:0/i-15:0/0:0) + Phosphate; catalyst: Phosphatidate phosphatase LPIN1 (Lpin1)
6. Isopentadecanoyl-CoA + DG(a-21:0/i-15:0/0:0) => Coenzyme A + TG(a-21:0/i-15:0/i-15:0); catalyst: Diacylglycerol O-acyltransferase 1 (Dgat1)

Linked pathways:
Glycolysis via Dihydroxyacetone phosphate

Proteins:
Diacylglycerol O-acyltransferase 1 (Dgat1, Q9Z2A7); Glycerol-3-phosphate acyltransferase 1, mitochondrial (Gpam, Q61586); Phosphatidate phosphatase LPIN1 (Lpin1, Q91ZP3); 1-acyl-sn-glycerol-3-phosphate acyltransferase beta (Agpat2, Q8K3K7); Glycerol-3-phosphate dehydrogenase [NAD(+)], cytoplasmic (Gpd1, P13707)

Metabolites:
Anteisoheneicosanoyl-CoA; Coenzyme A; DG(a-21:0/i-15:0/0:0); Dihydroxyacetone phosphate; Glycerol 3-phosphate; Hydrogen Ion; Isopentadecanoyl-CoA; LPA(a-21:0/0:0); NAD; NADH; PA(a-21:0/i-15:0); Phosphate; TG(a-21:0/i-15:0/i-15:0); Water

Description:
A triglyceride (TG, triacylglycerol, TAG, or triacylglyceride) is an ester derived from glycerol and three fatty acids. Triglycerides are the main constituents of body fat in humans and other animals, as well as vegetable fat. They are also present in the blood to enable the bidirectional transference of adipose fat and blood glucose from the liver, and are a major component of human skin oils (Wikipedia). De novo biosynthesis of triglycerides is also known as the phosphatidic acid pathway, and it is mainly associated with the liver and adipose tissue. All membrane-localized enzymes are coloured dark green in the image. First, dihydroxyacetone phosphate (or glycerone phosphate) from glycolysis is used by the cytosolic enzyme glycerol-3-phosphate dehydrogenase [NAD(+)] to synthesize sn-glycerol 3-phosphate. Second, the mitochondrial outer membrane enzyme glycerol-3-phosphate acyltransferase esterifies an acyl-group to the sn-1 position of sn-glycerol 3-phosphate to form 1-acyl-sn-glycerol 3-phosphate (lysophosphatidic acid or LPA). The next three steps are localized to the endoplasmic reticulum membrane. The enzyme 1-acyl-sn-glycerol-3-phosphate acyltransferase converts LPA into phosphatidic acid (1,2-diacyl-sn-glycerol 3-phosphate) by esterifying an acyl-group to the sn-2 position of the glycerol backbone. Next, magnesium-dependent phosphatidate phosphatase catalyzes the conversion of phosphatidic acid into diacylglycerol. Last, the enzyme diacylglycerol O-acyltransferase synthesizes triacylglycerol from diacylglycerol and a fatty acyl-CoA.

References:
PMID 8944226